AGORA2 Staphylococcus capitis VCU116: Tryptophan metabolism
Organism: Staphylococcus capitis VCU116
13 reactions and 21 genes.

1. Acetyl Coenzyme A C-Acetyltransferase (ACACT1r), EC 2.3.1.9
   2 Acetyl-CoA <=> Acetoacetyl-CoA + CoA  (cytosol)
   Genes: (SEVCU116_RS08755 or SEVCU116_RS00840) or (SEVCU116_RS00840 or SEVCU116_RS08755 or WP_002433385.1 or WP_002434102.1)

2. anthranilate synthase (ANS), EC 4.1.3.27
   chorismate + L-glutamine => anthranilate + L-glutamate + H+ + Pyruvate  (cytosol)
   Genes: 904334.4.2108_1.peg or 904334.4.2109_2.peg

3. anthranilate phosphoribosyltransferase (ANPRT), EC 2.4.2.18
   anthranilate + 5-Phospho-alpha-D-ribose 1-diphosphate => Diphosphate + N-(5-Phospho-D-ribosyl)anthranilate  (cytosol)
   Genes: 904334.4.2110_5.peg

4. phosphoribosylanthranilate isomerase (PRAI), EC 5.3.1.24
   N-(5-Phospho-D-ribosyl)anthranilate <=> 1-(2-Carboxyphenylamino)-1-deoxy-D-ribulose 5-phosphate  (cytosol)
   Genes: 904334.4.2112_6.peg

5. indole-3-glycerol-phosphate synthase (IGPS), EC 4.1.1.48
   1-(2-Carboxyphenylamino)-1-deoxy-D-ribulose 5-phosphate + H+ => C-(3-Indolyl)-glycerol 3-phosphate + CO2 + H2O  (cytosol)
   Genes: 904334.4.2111_9.peg

6. tryptophan synthase (indoleglycerol phosphate) (TRPS1), EC 4.2.1.20
   C-(3-Indolyl)-glycerol 3-phosphate + L-serine => Glyceraldehyde 3-phosphate + H2O + L-tryptophan  (cytosol)
   Genes: 904334.4.2113_11.peg or 904334.4.2114_10.peg

7. (1S,2R)-1-C-(indol-3-yl)glycerol 3-phosphate (TRPS3r), EC 4.2.1.20
   C-(3-Indolyl)-glycerol 3-phosphate <=> Glyceraldehyde 3-phosphate + Indole  (cytosol)
   Genes: (SEVCU116_RS10720 and SEVCU116_RS10725) or SEVCU116_RS01460

8. tryptophan synthase (indole) (TRPS2), EC 4.2.1.122, 4.2.1.20
   Indole + L-serine => H2O + L-tryptophan  (cytosol)
   Genes: (SEVCU116_RS10725 and SEVCU116_RS10720) or SEVCU116_RS01460

9. anthranilate synthase 2 (ANS2), EC 4.1.3.27
   chorismate + Ammonium => anthranilate + H2O + H+ + Pyruvate  (cytosol)
   Genes: SEVCU116_RS10700 and SEVCU116_RS10695

10. 5-(2-Formylethyl)-4,6-dihydroxypicolinate: NADP+ Oxidoreductase (FEDHPNTOR)
   5-(beta-Formylethyl)-4,6-dihydroxypicolinate + H2O + NADP+ <=> 5-(beta-Carboxyethyl)-4,6-dihydroxypicolinate + 2 H+ + NADPH  (cytosol)
   Genes: WP_002433698.1 or SEVCU116_RS10820

11. 5-(2-Formylethyl)-4,6-dihydroxypicolinate: NAD+ Oxidoreductase (FEDHPOR)
   5-(beta-Formylethyl)-4,6-dihydroxypicolinate + H2O + NAD+ <=> 5-(beta-Carboxyethyl)-4,6-dihydroxypicolinate + 2 H+ + NADH  (cytosol)
   Genes: WP_002433698.1 or SEVCU116_RS10820

12. Catalase (HMR_4227), EC 1.11.1.6
   2 3-hydroxyanthranilate + 4 O2 => Cinnavalininate + 2 Hydrogen peroxide + 4 H+ + 2 superoxide  (cytosol)
   Genes: WP_002433579.1 or SEVCU116_RS10525

13. Picolinic Acid Decarboxylase (PCLAD), EC 4.1.1.45
   cis,cis-2-amino-3-(3-oxoprop-1-enyl)but-2-enedioate + H+ => 2-aminomuconate 6-semialdehyde(1-) + CO2  (cytosol)
   Genes: WP_002434740.1